One subsystem of gapfilled_cpd00201_c0 (C-CoMP-STC/GEM-mit1002), a genome-scale metabolic model of an organism or community that the file does not name: 12 reactions and 15 genes.
The model file names no subsystems; reactions are grouped by the subsystem or pathway that their identifiers have in BiGG, VMH, KEGG or MetaCyc, so a group may be only a fragment of its pathway.

reaction | equation | compartment | EC | gene rule | PMID
NAD+ phosphohydrolase | H2O + NAD => AMP + 2 H+ + Nicotinamide ribonucleotide | cytosol | 3.6.1.22, 3.6.1.9 | 3676 | -
Nicotinamide ribonucleotide phosphohydrolase | H2O + Nicotinamide ribonucleotide => Phosphate + N-Ribosylnicotinamide | cytosol | 3.1.3.5 | 684 | -
Nicotinamide-D-ribonucleotide amidohydrolase | H2O + Nicotinamide ribonucleotide <=> NH3 + Nicotinate ribonucleotide | cytosol | 3.5.1.42 | 930 | -
Nicotinate D-ribonucleotide phosphohydrolase | H2O + Nicotinate ribonucleotide => Phosphate + Nicotinate D-ribonucleoside | cytosol | 3.1.3.5 | 849 or 498 or 684 | -
ATP:nicotinamide-nucleotide adenylyltransferase | ATP + Nicotinate ribonucleotide <=> PPi + Deamido-NAD | cytosol | 2.7.7.1, 2.7.7.18 | 1777 | -
deamido-NAD+:ammonia ligase (AMP-forming) | ATP + NH3 + Deamido-NAD => NAD + PPi + AMP + 2 H+ | cytosol | 6.3.1.5, 6.3.5.1 | 2637 | -
ATP:nicotinamide-nucleotide adenylyltransferase | ATP + Nicotinamide ribonucleotide => NAD + PPi | cytosol | 2.7.7.1, 2.7.7.18 | 1777 | -
NADPH:NAD+ oxidoreductase (B-specific) | NAD + NADPH <=> NADH + NADP | cytosol | 1.6.1.1, 1.6.1.2, 1.6.1.3 | 3260 or 3786 or 3788 or 3787 | -
ATP:NAD+ 2'-phosphotransferase | ATP + NAD => NADP + ADP + H+ | cytosol | 2.7.1.23 | 1392 | -
L-aspartate:oxygen oxidoreductase | O2 + L-Aspartate => H2O2 + H+ + Iminoaspartate | cytosol | 1.4.3.16 | 2630 | -
glycerone phosphate:iminosuccinate alkyltransferase (cyclizing) | Glycerone-phosphate + Iminoaspartate => 2 H2O + Phosphate + Quinolinate | cytosol | 2.5.1.72 | 1301 | -
Nicotinate-nucleotide:pyrophosphate phosphoribosyltransferase (carboxylating) | H+ + PRPP + Quinolinate => CO2 + PPi + Nicotinate ribonucleotide | cytosol | 2.4.2.19 | 2905 | -

Subsystem: Nicotinate and nicotinamide metabolism